# O-Antigen nucleotide sugar biosynthesis - Dehalococcoides mccartyi VS
KEGG pathway dev00541
Organism: Dehalococcoides mccartyi VS (Prokaryotes > Bacteria > Chloroflexota > Dehalococcoides)
Projected from a reference pathway through KEGG orthologs, so not all of it need apply to this organism.
Class: Metabolism > Glycan biosynthesis and metabolism

The O-antigen is a repetitive glycan polymer with a repeat unit of two to six sugar residues, and comprises the outermost and immunogenic domain of the lipopolysaccharide (map00540). Most of the sugar residues are derived from nucleotide sugars and the genes for their biosynthesis seem to be well conserved among Gram-negative bacterial species. They include UDP-sugars synthesized from Glc-1P via UDP-Glc or from GlcNAc-1P via UDP-GlcNAc, GDP-sugars synthesized from Fru-6P via GDP-Man, and dTDP-sugars and CDP-sugars synthesized from Glc-1P via dTDP-Glc and CDP-Glc, respectively. CMP-sugars are also synthesized from UDP-GlcNAc. The O-antigen nucleotide sugar biosynthesis genes often form gene clusters with glycosyltransferase genes and other processing genes such as for translocation and polymerization.

## Reactions
D-Glucose 1-phosphate => dTDP-glucose. dTTP + D-Glucose 1-phosphate <=> Diphosphate + dTDP-glucose (R02328, EC 2.7.7.24). Catalysed by glucose-1-phosphate thymidylyltransferase: DhcVS_471; UDP-N-acetylglucosamine diphosphorylase / glucose-1-phosphate thymidylyltransferase / UDP-N-acetylgalactosamine diphosphorylase / glucosamine-1-phosphate N-acetyltransferase / galactosamine-1-phosphate N-acetyltransferase: DhcVS_470.
D-Mannose 1-phosphate <=> GDP-mannose. GTP + D-Mannose 1-phosphate <=> Diphosphate + GDP-mannose (R00885, EC 2.7.7.13). Catalysed by mannose-1-phosphate guanylyltransferase: DhcVS_991.
N-Acetyl-alpha-D-glucosamine 1-phosphate => UDP-N-acetyl-alpha-D-glucosamine. UTP + N-Acetyl-alpha-D-glucosamine 1-phosphate <=> Diphosphate + UDP-N-acetyl-alpha-D-glucosamine (R00416, EC 2.7.7.23). Catalysed by bifunctional UDP-N-acetylglucosamine pyrophosphorylase / glucosamine-1-phosphate N-acetyltransferase: DhcVS_470.

## Compounds on the reference map, across all species
UDP-glucose; UDP-N-acetyl-alpha-D-glucosamine; UDP-alpha-D-galactose; D-Fructose 6-phosphate; GDP-mannose; D-Glucose 1-phosphate; CMP-N-acetylneuraminate; UDP-glucuronate; UDP-N-acetyl-D-galactosamine; N-Acetylneuraminate; D-Mannose 6-phosphate; GDP-L-fucose; CDP-glucose; UDP-D-galacturonate; D-Mannose 1-phosphate; N-Acetyl-D-mannosamine; dTDP-4-dehydro-beta-L-rhamnose; dTDP-glucose; UDP-N-acetyl-D-mannosamine; CDP-4-dehydro-6-deoxy-D-glucose; GDP-4-dehydro-6-deoxy-D-mannose; CDP-abequose; UDP-L-iduronate; GDP-6-deoxy-D-talose; GDP-6-deoxy-D-mannose; dTDP-6-deoxy-beta-L-talose; dTDP-L-rhamnose; CDP-3,6-dideoxy-D-glucose; CDP-3,6-dideoxy-D-mannose; UDP-alpha-D-galactofuranose; dTDP-4-amino-4,6-dideoxy-D-glucose; CDP-4-dehydro-3,6-dideoxy-D-glucose; dTDP-4-amino-4,6-dideoxy-D-galactose; N-Acetyl-alpha-D-glucosamine 1-phosphate; UDP-N-acetyl-2-amino-2-deoxy-D-glucuronate; UDP-2-acetamido-4-dehydro-2,6-dideoxyglucose; UDP-2-acetamido-4-amino-2,4,6-trideoxy-alpha-D-glucose; dTDP-4-acetamido-4,6-dideoxy-D-glucose; UDP-N-acetyl-D-mannosaminouronate; dTDP-D-fucose; dTDP-4-oxo-6-deoxy-D-glucose; dTDP-3-oxo-6-deoxy-D-glucose; dTDP-3-amino-3,6-dideoxy-D-glucose; UDP-N-acetyl-D-galactosaminuronic acid; CDP-4-dehydro-3,6-dideoxy-D-glucose epimer; CDP-ascarylose; UDP-2,3-diacetamido-2,3-dideoxy-alpha-D-glucuronate; UDP-2,3-diacetamido-2,3-dideoxy-alpha-D-mannuronate; UDP-2-acetamido-2,6-dideoxy-beta-L-arabino-hexos-4-ulose; dTDP-3-amino-3,6-dideoxy-alpha-D-galactopyranose; dTDP-3-dehydro-6-deoxy-alpha-D-galactopyranose; UDP-4-amino-4,6-dideoxy-N-acetyl-beta-L-altrosamine; UDP-2,4-bis(acetamido)-2,4,6-trideoxy-beta-L-altropyranose; 2,4-Bis(acetamido)-2,4,6-trideoxy-beta-L-altropyranose; Pseudaminic acid; CMP-pseudaminic acid; dTDP-3-acetamido-3,6-dideoxy-alpha-D-galactopyranose; UDP-2-acetamido-3-amino-2,3-dideoxy-alpha-D-glucuronate; UDP-2-acetamido-2-deoxy-alpha-D-ribo-hex-3-uluronate; dTDP-4-acetamido-4,6-dideoxy-alpha-D-galactose; GDP-4-dehydro-3,6-dideoxy-alpha-D-mannose; GDP-beta-L-colitose; GDP-4-amino-4,6-dideoxy-alpha-D-mannose; GDP-4-acetamido-4,6-dideoxy-alpha-D-mannose; dTDP-alpha-D-fucofuranose; UDP-2-acetamido-2,6-dideoxy-beta-L-talose; UDP-2-acetamido-2,6-dideoxy-beta-L-lyxo-4-hexulose; UDP-N-acetyl-beta-L-fucosamine; UDP-2-acetamido-2-deoxy-alpha-D-galacturonamide; UDP-2,3-dideoxy-2-acetamido-3-acetamidino-alpha-D-mannuronic acid; UDP-2-acetamido-4-(D-alanylamino)-2,4,6-trideoxy-alpha-D-glucopyranose; UDP-2-acetamido-4-(D-alanylamino)-2,4,6-trideoxy-alpha-D-mannopyranose; 2-Acetamido-4-(D-alanylamino)-2,4,6-trideoxy-D-mannopyranose; 5-N-Acetyl-7-N-(D-alanyl)-legionaminic acid; CMP-5-N-acetyl-7-N-(D-alanyl)-legionaminic acid; UDP-2,4-diacetamido-2,4,6-trideoxy-beta-L-idose; UDP-2,4-diacetamido-2,4,6-trideoxy-beta-L-gulose; 2,4-Diacetamido-2,4,6-trideoxy-beta-L-gulose; 5,7-Diacetamido-3,5,7,9-tetradeoxy-L-glycero-D-galacto-non-2-ulosonic acid; CMP-5,7-diacetamido-3,5,7,9-tetradeoxy-L-glycero-D-galacto-non-2-ulosonic acid; dTDP-3-acetamido-3,6-dideoxy-alpha-D-glucose; UDP-2-acetamido-2,6-dideoxy-beta-L-mannose; UDP-2-acetamido-2,6-dideoxy-beta-L-glucose; UDP-2-acetamido-2,6-dideoxy-alpha-D-galactose; UDP-2-acetamido-2,6-dideoxy-alpha-D-glucose; UDP-2,6-dideoxy-2-acetamidino-beta-L-galactose; UDP-4-amino-4,6-dideoxy-N-acetyl-beta-L-idosamine; GDP-N-formyl-alpha-D-perosamine; UDP-2-acetamido-4-amino-2,4,6-trideoxy-D-galactose; UDP-2-acetamido-2-deoxy-L-altruronic acid

## Related pathways
Amino sugar and nucleotide sugar metabolism
